phaeogem Phytophthora infestans, a genome-scale metabolic model of Phytophthora infestans: subsystems with one or two reactions (part 2 of 9)

- (S)-5-hydroxyisourate + H2O -> (S)-2-oxo-4-hydroxy-4-carboxy-5-ureidoimidazoline + H+ in the cytosol. 5-Hydroxyisourate amidohydrolase, encoded by (PITG_22105T0) or (PITG_09891T0) or (PITG_22105T0 and PITG_11948T0).
- H+ + (S)-2-oxo-4-hydroxy-4-carboxy-5-ureidoimidazoline -> (S)-(+)-allantoin + CO2 in the cytosol. rxn04456, encoded by (PITG_22105T0 and PITG_11948T0) or (PITG_22105T0) or (PITG_18410T0 and PITG_22577T0 and PITG_18435T0 and PITG_18437T0) or (PITG_09891T0).
Subsystem: urate conversion to allantoin II

- (S)-5-hydroxyisourate + H2O -> (S)-2-oxo-4-hydroxy-4-carboxy-5-ureidoimidazoline + H+ in the cytosol. 5-Hydroxyisourate amidohydrolase, encoded by (PITG_22105T0) or (PITG_09891T0) or (PITG_22105T0 and PITG_11948T0).
- H+ + (S)-2-oxo-4-hydroxy-4-carboxy-5-ureidoimidazoline -> (S)-(+)-allantoin + CO2 in the cytosol. rxn04456, encoded by (PITG_22105T0 and PITG_11948T0) or (PITG_22105T0) or (PITG_18410T0 and PITG_22577T0 and PITG_18435T0 and PITG_18437T0) or (PITG_09891T0).
Subsystem: urate conversion to allantoin III

- H2O + (2Z,4E)-2-aminomuconate -> (3E)-2-oxohex-3-enedioate + ammonium in the cytosol. 2-aminomuconate aminohydrolase, encoded by PITG_00939T0.
Subsystem: 2-aminophenol degradation

- H2O + (2Z,4E)-2-aminomuconate -> (3E)-2-oxohex-3-enedioate + ammonium in the cytosol. 2-aminomuconate aminohydrolase, encoded by PITG_00939T0.
Subsystem: 2-amino-3-carboxymuconate semialdehyde degradation to 2-hydroxypentadienoate

- H2O + (2Z,4E)-2-aminomuconate -> (3E)-2-oxohex-3-enedioate + ammonium in the cytosol. 2-aminomuconate aminohydrolase, encoded by PITG_00939T0.
Subsystem: 2-amino-3-carboxymuconate semialdehyde degradation to glutaryl-CoA

- ATP [cytosol] + arsenous acid [cytosol] + H2O [cytosol] -> ADP [cytosol] + arsenous acid [extracellular] + phosphate [cytosol] + H+ [cytosol]. arsenite efflux via ATP hydrolysis, encoded by (PITG_05730T0 and PITG_05733T0) or (PITG_17787T0).
Subsystem: arsenate detoxification III (mycothiol)

- ATP [cytosol] + arsenous acid [cytosol] + H2O [cytosol] -> ADP [cytosol] + arsenous acid [extracellular] + phosphate [cytosol] + H+ [cytosol]. arsenite efflux via ATP hydrolysis, encoded by (PITG_05730T0 and PITG_05733T0) or (PITG_17787T0).
Subsystem: roxarsone degradation I

- ATP [cytosol] + arsenous acid [cytosol] + H2O [cytosol] -> ADP [cytosol] + arsenous acid [extracellular] + phosphate [cytosol] + H+ [cytosol]. arsenite efflux via ATP hydrolysis, encoded by (PITG_05730T0 and PITG_05733T0) or (PITG_17787T0).
Subsystem: arsenate detoxification II

- 4-coumarate + CoA + ATP -> (E)-4-coumaroyl-CoA + AMP + diphosphate in the cytosol. 4-Coumarate:CoA ligase (AMP-forming), encoded by (PITG_12534T0 and PITG_04882T0 and PITG_13889T0 and PITG_13888T0 and PITG_01839T0) or (PITG_15630T0) or (PITG_13887T0).
Subsystem: 4-coumarate degradation (aerobic)

- 4-coumarate + CoA + ATP -> (E)-4-coumaroyl-CoA + AMP + diphosphate in the cytosol. 4-Coumarate:CoA ligase (AMP-forming), encoded by (PITG_12534T0 and PITG_04882T0 and PITG_13889T0 and PITG_13888T0 and PITG_01839T0) or (PITG_15630T0) or (PITG_13887T0).
- trans-caffeate + CoA + ATP -> (E)-caffeoyl-CoA + AMP + diphosphate in the cytosol. 3,4-Dihydroxy-trans-cinnamate:CoA ligase (AMP-forming), encoded by (PITG_12534T0 and PITG_04882T0 and PITG_13889T0 and PITG_13888T0 and PITG_01839T0) or (PITG_15630T0) or (PITG_13887T0).
Subsystem: coumarins biosynthesis (engineered)

- 4-coumarate + CoA + ATP -> (E)-4-coumaroyl-CoA + AMP + diphosphate in the cytosol. 4-Coumarate:CoA ligase (AMP-forming), encoded by (PITG_12534T0 and PITG_04882T0 and PITG_13889T0 and PITG_13888T0 and PITG_01839T0) or (PITG_15630T0) or (PITG_13887T0).
- naringenin chalcone -> (2S)-naringenin in the cytosol. Naringenin chalcone isomerase, encoded by (PITG_00170T0) or (PITG_11232T0).
Subsystem: flavonoid biosynthesis

- 4-coumarate + CoA + ATP -> (E)-4-coumaroyl-CoA + AMP + diphosphate in the cytosol. 4-Coumarate:CoA ligase (AMP-forming), encoded by (PITG_12534T0 and PITG_04882T0 and PITG_13889T0 and PITG_13888T0 and PITG_01839T0) or (PITG_15630T0) or (PITG_13887T0).
- naringenin chalcone -> (2S)-naringenin in the cytosol. Naringenin chalcone isomerase, encoded by (PITG_00170T0) or (PITG_11232T0).
Subsystem: flavonoid di-C-glucosylation

- 4-coumarate + CoA + ATP -> (E)-4-coumaroyl-CoA + AMP + diphosphate in the cytosol. 4-Coumarate:CoA ligase (AMP-forming), encoded by (PITG_12534T0 and PITG_04882T0 and PITG_13889T0 and PITG_13888T0 and PITG_01839T0) or (PITG_15630T0) or (PITG_13887T0).
- naringenin chalcone -> (2S)-naringenin in the cytosol. Naringenin chalcone isomerase, encoded by (PITG_00170T0) or (PITG_11232T0).
Subsystem: naringenin biosynthesis (engineered)

- 4-coumarate + CoA + ATP -> (E)-4-coumaroyl-CoA + AMP + diphosphate in the cytosol. 4-Coumarate:CoA ligase (AMP-forming), encoded by (PITG_12534T0 and PITG_04882T0 and PITG_13889T0 and PITG_13888T0 and PITG_01839T0) or (PITG_15630T0) or (PITG_13887T0).
Subsystem: 4-hydroxybenzoate biosynthesis III (plants)

- 4-coumarate + CoA + ATP -> (E)-4-coumaroyl-CoA + AMP + diphosphate in the cytosol. 4-Coumarate:CoA ligase (AMP-forming), encoded by (PITG_12534T0 and PITG_04882T0 and PITG_13889T0 and PITG_13888T0 and PITG_01839T0) or (PITG_15630T0) or (PITG_13887T0).
Subsystem: xanthohumol biosynthesis

- 4-coumarate + CoA + ATP -> (E)-4-coumaroyl-CoA + AMP + diphosphate in the cytosol. 4-Coumarate:CoA ligase (AMP-forming), encoded by (PITG_12534T0 and PITG_04882T0 and PITG_13889T0 and PITG_13888T0 and PITG_01839T0) or (PITG_15630T0) or (PITG_13887T0).
Subsystem: 6-gingerol analog biosynthesis (engineered)

- 4-coumarate + CoA + ATP -> (E)-4-coumaroyl-CoA + AMP + diphosphate in the cytosol. 4-Coumarate:CoA ligase (AMP-forming), encoded by (PITG_12534T0 and PITG_04882T0 and PITG_13889T0 and PITG_13888T0 and PITG_01839T0) or (PITG_15630T0) or (PITG_13887T0).
Subsystem: curcuminoid biosynthesis

- 4-coumarate + CoA + ATP -> (E)-4-coumaroyl-CoA + AMP + diphosphate in the cytosol. 4-Coumarate:CoA ligase (AMP-forming), encoded by (PITG_12534T0 and PITG_04882T0 and PITG_13889T0 and PITG_13888T0 and PITG_01839T0) or (PITG_15630T0) or (PITG_13887T0).
Subsystem: 4-coumarate degradation (anaerobic)

- 4-coumarate + CoA + ATP -> (E)-4-coumaroyl-CoA + AMP + diphosphate in the cytosol. 4-Coumarate:CoA ligase (AMP-forming), encoded by (PITG_12534T0 and PITG_04882T0 and PITG_13889T0 and PITG_13888T0 and PITG_01839T0) or (PITG_15630T0) or (PITG_13887T0).
- L-tyrosine + 2-oxoglutarate <-> 3-(4-hydroxyphenyl)pyruvate + L-glutamate in the cytosol. L-Tyrosine:2-oxoglutarate aminotransferase, encoded by (PITG_01195T0 and PITG_01188T0) or (PITG_02256T0) or (PITG_03620T0) or (PITG_09783T0) or (PITG_03427T0) or (PITG_14156T0) or (PITG_09778T0) or (PITG_01193T0) or (PITG_10610T0).
Subsystem: rosmarinic acid biosynthesis I

- 4-coumarate + CoA + ATP -> (E)-4-coumaroyl-CoA + AMP + diphosphate in the cytosol. 4-Coumarate:CoA ligase (AMP-forming), encoded by (PITG_12534T0 and PITG_04882T0 and PITG_13889T0 and PITG_13888T0 and PITG_01839T0) or (PITG_15630T0) or (PITG_13887T0).
Subsystem: umbelliferone biosynthesis

- 3-(4-hydroxyphenyl)pyruvate + dioxygen -> CO2 + homogentisate in the cytosol. 4-Hydroxyphenylpyruvate:oxygen oxidoreductase, encoded by (PITG_19902T0 and PITG_11721T0 and PITG_09807T0 and PITG_11719T0) or (PITG_05315T0 and PITG_05313T0) or (PITG_05317T0).
- S-adenosyl-L-methionine + 2-methyl-6-all-trans-nonaprenyl-1,4-benzoquinol -> S-adenosyl-L-homocysteine + H+ + plastoquinol-9 in the cytosol. RXN-2762, encoded by PITG_15904T0 and PITG_15903T0.
Subsystem: plastoquinol-9 biosynthesis I

- L-threonine 3-O-phosphate + H+ -> (R)-1-amino-2-propanol O-2-phosphate + CO2 in the cytosol. L-threonine-O-3-phosphate carboxy-lyase, encoded by PITG_09783T0.
Subsystem: aminopropanol phosphate biosynthesis I

- GTP + H2O -> H+ + formate + 7,8-dihydroneopterin 3'-triphosphate in the cytosol. GTP 7,8-8,9-dihydrolase, encoded by (PITG_14066T0) or (PITG_08955T0).
- 7,8-dihydroneopterin 3'-triphosphate -> (6R)-6-pyruvoyl-5,6,7,8-tetrahydropterin + triphosphate + H+ in the cytosol. 2-Amino-4-hydroxy-6-(erythro-1,2,3-trihydroxypropyl), encoded by PITG_02663T0 and PITG_11393T0.
Subsystem: threo-tetrahydrobiopterin biosynthesis

- GTP + H2O -> H+ + formate + 7,8-dihydroneopterin 3'-triphosphate in the cytosol. GTP 7,8-8,9-dihydrolase, encoded by (PITG_14066T0) or (PITG_08955T0).
- 7,8-dihydroneopterin 3'-triphosphate -> (6R)-6-pyruvoyl-5,6,7,8-tetrahydropterin + triphosphate + H+ in the cytosol. 2-Amino-4-hydroxy-6-(erythro-1,2,3-trihydroxypropyl), encoded by PITG_02663T0 and PITG_11393T0.
Subsystem: erythro-tetrahydrobiopterin biosynthesis I

- H+ + glycine + succinyl-CoA -> CoA + 5-aminolevulinate + CO2 in the cytosol. Succinyl-CoA:glycine C-succinyl-transferase(decarboxylating), encoded by (PITG_18327T0) or (PITG_17790T0).
Subsystem: 2-amino-3-hydroxycyclopent-2-enone biosynthesis

- S-methyl-5'-thioadenosine + phosphate -> adenine + S-methyl-5-thio-α-D-ribose 1-phosphate in the cytosol. 5'-Methylthioadenosine:orthophosphate, encoded by (PITG_20559T0) or (PITG_07292T0).
Subsystem: S-methyl-5'-thioadenosine degradation II

- ATP + 5-(methylsulfanyl)-D-ribose -> H+ + ADP + S-methyl-5-thio-α-D-ribose 1-phosphate in the cytosol. ATP:S5-methyl-5-thio-D-ribose 1-phosphotransferase, encoded by PITG_14216T0.
Subsystem: S-methyl-5'-thioadenosine degradation I

- isopenicillin N <-> penicillin N in the cytosol. rxn02896, encoded by PITG_16020T0.
Subsystem: deacetylcephalosporin C biosynthesis

- L-serine <-> D-serine in the cytosol. L-2-Amino-3-hydroxypropionic acid racemase, encoded by (PITG_07283T0) or (PITG_08581T0).
Subsystem: PWY-8140

- L-serine <-> D-serine in the cytosol. L-2-Amino-3-hydroxypropionic acid racemase, encoded by (PITG_07283T0) or (PITG_08581T0).
Subsystem: vancomycin resistance II

- S-methyl-5-thio-α-D-ribose 1-phosphate <-> S-methyl-5-thio-D-ribulose 1-phosphate in the cytosol. 5-Methylthio-5-deoxy-D-ribose-1-phosphate ketol-isomerase, encoded by (PITG_00577T0) or (PITG_14216T0).
Subsystem: S-methyl-5-thio-alpha-D-ribose 1-phosphate degradation II

- S-methyl-5-thio-α-D-ribose 1-phosphate <-> S-methyl-5-thio-D-ribulose 1-phosphate in the cytosol. 5-Methylthio-5-deoxy-D-ribose-1-phosphate ketol-isomerase, encoded by (PITG_00577T0) or (PITG_14216T0).
Subsystem: S-methyl-5-thio-alpha-D-ribose 1-phosphate degradation III

- β-D-fructofuranose 6-phosphate + L-glutamine <-> D-glucosamine 6-phosphate + L-glutamate in the cytosol. D-fructose-6-phosphate amidotransferase, encoded by (PITG_02122T0) or (PITG_15629T0 and PITG_17133T0) or (PITG_04665T0).
- D-glucosamine 6-phosphate <-> α-D-glucosamine 1-phosphate in the cytosol. D-Glucosamine 1-phosphate 1,6-phosphomutase, encoded by PITG_11097T0.
Subsystem: CMP-legionaminate biosynthesis I

- D-glucopyranose 6-phosphate + NADP+ -> 6-phospho D-glucono-1,5-lactone + NADPH + H+ in the cytosol. D-Glucose-6-phosphate:NADP+ 1-oxoreductase, encoded by (PITG_00146T0) or (PITG_09281T0) or (PITG_15449T0) or (PITG_08073T0) or (PITG_08598T0).
- 6-phospho D-glucono-1,5-lactone + H2O -> H+ + D-gluconate 6-phosphate in the cytosol. 6-Phospho-D-glucono-1,5-lactone lactonohydrolase, encoded by (PITG_05938T0 and PITG_02320T0 and PITG_02314T0 and PITG_02311T0) or (PITG_08073T0) or (PITG_08598T0).
Subsystem: superpathway of glycolysis and the Entner-Doudoroff pathway

- H+ + pimeloyl-CoA + L-alanine -> CO2 + CoA + (8S)-8-amino-7-oxononanoate in the cytosol. 6-Carboxyhexanoyl-CoA:L-alanine C-carboxyhexanoyltransferase, encoded by (PITG_03499T0) or (PITG_08713T0) or (PITG_18327T0) or (PITG_01128T0 and PITG_11489T0) or (PITG_03685T0).
Subsystem: 8-amino-7-oxononanoate biosynthesis III

- CoA + acetate + ATP <-> acetyl-CoA + diphosphate + AMP in the cytosol. Acetate:CoA ligase (AMP-forming), encoded by (PITG_00719T0 and PITG_00720T0 and PITG_00721T0) or (PITG_17875T0) or (PITG_14975T0) or (PITG_08935T0) or (PITG_06570T0 and PITG_01295T0 and PITG_11655T0 and PITG_06574T0 and PITG_06566T0 and PITG_11656T0) or (PITG_06627T0).
Subsystem: acetate conversion to acetyl-CoA

- CoA + acetate + ATP <-> acetyl-CoA + diphosphate + AMP in the cytosol. Acetate:CoA ligase (AMP-forming), encoded by (PITG_00719T0 and PITG_00720T0 and PITG_00721T0) or (PITG_17875T0) or (PITG_14975T0) or (PITG_08935T0) or (PITG_06570T0 and PITG_01295T0 and PITG_11655T0 and PITG_06574T0 and PITG_06566T0 and PITG_11656T0) or (PITG_06627T0).
Subsystem: cis-genanyl-CoA degradation

- CoA + acetate + ATP <-> acetyl-CoA + diphosphate + AMP in the cytosol. Acetate:CoA ligase (AMP-forming), encoded by (PITG_00719T0 and PITG_00720T0 and PITG_00721T0) or (PITG_17875T0) or (PITG_14975T0) or (PITG_08935T0) or (PITG_06570T0 and PITG_01295T0 and PITG_11655T0 and PITG_06574T0 and PITG_06566T0 and PITG_11656T0) or (PITG_06627T0).
Subsystem: PWY-8328

- acetaldehyde + H2O + NAD+ -> acetate + NADH + 2 H+ in the cytosol. Acetaldehyde:NAD+ oxidoreductase, encoded by (PITG_10461T0) or (PITG_08834T0) or (PITG_05462T0) or (PITG_01253T0 and PITG_10940T0 and PITG_18012T0) or (PITG_02115T0) or (PITG_19174T0) or (PITG_17107T0) or (PITG_11605T0 and PITG_11229T0) or (PITG_01909T0) or (PITG_00034T0) or (PITG_01549T0) or (PITG_07880T0).
- CoA + acetate + ATP <-> acetyl-CoA + diphosphate + AMP in the cytosol. Acetate:CoA ligase (AMP-forming), encoded by (PITG_00719T0 and PITG_00720T0 and PITG_00721T0) or (PITG_17875T0) or (PITG_14975T0) or (PITG_08935T0) or (PITG_06570T0 and PITG_01295T0 and PITG_11655T0 and PITG_06574T0 and PITG_06566T0 and PITG_11656T0) or (PITG_06627T0).
Subsystem: ethanol degradation III

- ATP + acetate <-> ADP + acetyl phosphate in the cytosol. ATP:acetate phosphotransferase, encoded by PITG_18248T0.
- phosphate + acetyl-CoA <-> acetyl phosphate + CoA in the cytosol. Acetyl-CoA:orthophosphate acetyltransferase, encoded by (PITG_19183T0) or (PITG_07574T0) or (PITG_15242T0 and PITG_15243T0).
Subsystem: acetate and ATP formation from acetyl-CoA I

- ATP + acetate <-> ADP + acetyl phosphate in the cytosol. ATP:acetate phosphotransferase, encoded by PITG_18248T0.
- phosphate + acetyl-CoA <-> acetyl phosphate + CoA in the cytosol. Acetyl-CoA:orthophosphate acetyltransferase, encoded by (PITG_19183T0) or (PITG_07574T0) or (PITG_15242T0 and PITG_15243T0).
Subsystem: methanogenesis from acetate

- ATP + acetate <-> ADP + acetyl phosphate in the cytosol. ATP:acetate phosphotransferase, encoded by PITG_18248T0.
- phosphate + acetyl-CoA <-> acetyl phosphate + CoA in the cytosol. Acetyl-CoA:orthophosphate acetyltransferase, encoded by (PITG_19183T0) or (PITG_07574T0) or (PITG_15242T0 and PITG_15243T0).
Subsystem: pyruvate fermentation to acetate IV

- ATP + acetate <-> ADP + acetyl phosphate in the cytosol. ATP:acetate phosphotransferase, encoded by PITG_18248T0.
- phosphate + acetyl-CoA <-> acetyl phosphate + CoA in the cytosol. Acetyl-CoA:orthophosphate acetyltransferase, encoded by (PITG_19183T0) or (PITG_07574T0) or (PITG_15242T0 and PITG_15243T0).
Subsystem: gallate degradation III (anaerobic)

- ATP + acetate <-> ADP + acetyl phosphate in the cytosol. ATP:acetate phosphotransferase, encoded by PITG_18248T0.
Subsystem: glycine degradation (Stickland reaction)

- H+ + 2 pyruvate -> (S)-2-acetolactate + CO2 in the cytosol. (S)-2-acetolactate pyruvate-lyase (carboxylating), encoded by (PITG_03410T0) or (PITG_02740T0) or (PITG_16137T0).
- (S)-2-acetolactate + an oxidized electron carrier + H+ -> diacetyl + CO2 + a reduced two electron carrier in the cytosol. RXN-6081, no gene assigned.
Subsystem: pyruvate fermentation to (S)-acetoin

- H+ + 2 pyruvate -> (S)-2-acetolactate + CO2 in the cytosol. (S)-2-acetolactate pyruvate-lyase (carboxylating), encoded by (PITG_03410T0) or (PITG_02740T0) or (PITG_16137T0).
- (S)-2-acetolactate + an oxidized electron carrier + H+ -> diacetyl + CO2 + a reduced two electron carrier in the cytosol. RXN-6081, no gene assigned.
Subsystem: pyruvate fermentation to (R)-acetoin I

- H+ + 2 pyruvate -> (S)-2-acetolactate + CO2 in the cytosol. (S)-2-acetolactate pyruvate-lyase (carboxylating), encoded by (PITG_03410T0) or (PITG_02740T0) or (PITG_16137T0).
Subsystem: pyruvate fermentation to (R)-acetoin II

- 2 acetyl-CoA <-> acetoacetyl-CoA + CoA in the cytosol. Acetyl-CoA:acetyl-CoA C-acetyltransferase, encoded by (PITG_01208T0) or (PITG_19126T0) or (PITG_06693T0) or (PITG_07197T0) or (PITG_07953T0) or (PITG_06241T0) or (PITG_01783T0) or (PITG_06674T0) or (PITG_15409T0) or (PITG_16807T0).
- (S)-3-hydroxybutanoyl-CoA + NAD+ <-> acetoacetyl-CoA + NADH + H+ in the cytosol. (S)-3-Hydroxybutanoyl-CoA:NAD+ oxidoreductase, encoded by (PITG_01208T0) or (PITG_06693T0) or (PITG_08061T0) or (PITG_00127T0) or (PITG_05542T0) or (PITG_13257T0) or (PITG_08421T0 and PITG_19054T0 and PITG_02607T0) or (PITG_06241T0) or (PITG_02671T0 and PITG_22108T0) or (PITG_13768T0) or (PITG_07880T0).
Subsystem: (R)- and (S)-3-hydroxybutanoate biosynthesis (engineered)

- 2 acetyl-CoA <-> acetoacetyl-CoA + CoA in the cytosol. Acetyl-CoA:acetyl-CoA C-acetyltransferase, encoded by (PITG_01208T0) or (PITG_19126T0) or (PITG_06693T0) or (PITG_07197T0) or (PITG_07953T0) or (PITG_06241T0) or (PITG_01783T0) or (PITG_06674T0) or (PITG_15409T0) or (PITG_16807T0).
- (S)-3-hydroxybutanoyl-CoA + NAD+ <-> acetoacetyl-CoA + NADH + H+ in the cytosol. (S)-3-Hydroxybutanoyl-CoA:NAD+ oxidoreductase, encoded by (PITG_01208T0) or (PITG_06693T0) or (PITG_08061T0) or (PITG_00127T0) or (PITG_05542T0) or (PITG_13257T0) or (PITG_08421T0 and PITG_19054T0 and PITG_02607T0) or (PITG_06241T0) or (PITG_02671T0 and PITG_22108T0) or (PITG_13768T0) or (PITG_07880T0).
Subsystem: glutaryl-CoA degradation

- 2 acetyl-CoA <-> acetoacetyl-CoA + CoA in the cytosol. Acetyl-CoA:acetyl-CoA C-acetyltransferase, encoded by (PITG_01208T0) or (PITG_19126T0) or (PITG_06693T0) or (PITG_07197T0) or (PITG_07953T0) or (PITG_06241T0) or (PITG_01783T0) or (PITG_06674T0) or (PITG_15409T0) or (PITG_16807T0).
- (S)-3-hydroxybutanoyl-CoA + NAD+ <-> acetoacetyl-CoA + NADH + H+ in the cytosol. (S)-3-Hydroxybutanoyl-CoA:NAD+ oxidoreductase, encoded by (PITG_01208T0) or (PITG_06693T0) or (PITG_08061T0) or (PITG_00127T0) or (PITG_05542T0) or (PITG_13257T0) or (PITG_08421T0 and PITG_19054T0 and PITG_02607T0) or (PITG_06241T0) or (PITG_02671T0 and PITG_22108T0) or (PITG_13768T0) or (PITG_07880T0).
Subsystem: crotonate fermentation (to acetate and cyclohexane carboxylate)

- pyruvate + CoA + 2 an oxidized ferredoxin [iron-sulfur] cluster <-> acetyl-CoA + CO2 + 2 a reduced ferredoxin [iron-sulfur] cluster + H+ in the cytosol. pyruvate oxidoreductase, encoded by PITG_20073T0 and PITG_19263T0.
- 2 acetyl-CoA <-> acetoacetyl-CoA + CoA in the cytosol. Acetyl-CoA:acetyl-CoA C-acetyltransferase, encoded by (PITG_01208T0) or (PITG_19126T0) or (PITG_06693T0) or (PITG_07197T0) or (PITG_07953T0) or (PITG_06241T0) or (PITG_01783T0) or (PITG_06674T0) or (PITG_15409T0) or (PITG_16807T0).
Subsystem: pyruvate fermentation to acetone

- 2 acetyl-CoA <-> acetoacetyl-CoA + CoA in the cytosol. Acetyl-CoA:acetyl-CoA C-acetyltransferase, encoded by (PITG_01208T0) or (PITG_19126T0) or (PITG_06693T0) or (PITG_07197T0) or (PITG_07953T0) or (PITG_06241T0) or (PITG_01783T0) or (PITG_06674T0) or (PITG_15409T0) or (PITG_16807T0).
Subsystem: ethylmalonyl-CoA pathway

- 2 acetyl-CoA <-> acetoacetyl-CoA + CoA in the cytosol. Acetyl-CoA:acetyl-CoA C-acetyltransferase, encoded by (PITG_01208T0) or (PITG_19126T0) or (PITG_06693T0) or (PITG_07197T0) or (PITG_07953T0) or (PITG_06241T0) or (PITG_01783T0) or (PITG_06674T0) or (PITG_15409T0) or (PITG_16807T0).
- (S)-3-hydroxybutanoyl-CoA + NAD+ <-> acetoacetyl-CoA + NADH + H+ in the cytosol. (S)-3-Hydroxybutanoyl-CoA:NAD+ oxidoreductase, encoded by (PITG_01208T0) or (PITG_06693T0) or (PITG_08061T0) or (PITG_00127T0) or (PITG_05542T0) or (PITG_13257T0) or (PITG_08421T0 and PITG_19054T0 and PITG_02607T0) or (PITG_06241T0) or (PITG_02671T0 and PITG_22108T0) or (PITG_13768T0) or (PITG_07880T0).
Subsystem: 2-methylpropene degradation

- 2 acetyl-CoA <-> acetoacetyl-CoA + CoA in the cytosol. Acetyl-CoA:acetyl-CoA C-acetyltransferase, encoded by (PITG_01208T0) or (PITG_19126T0) or (PITG_06693T0) or (PITG_07197T0) or (PITG_07953T0) or (PITG_06241T0) or (PITG_01783T0) or (PITG_06674T0) or (PITG_15409T0) or (PITG_16807T0).
Subsystem: acetoacetate degradation (to acetyl CoA)

- 2 acetyl-CoA <-> acetoacetyl-CoA + CoA in the cytosol. Acetyl-CoA:acetyl-CoA C-acetyltransferase, encoded by (PITG_01208T0) or (PITG_19126T0) or (PITG_06693T0) or (PITG_07197T0) or (PITG_07953T0) or (PITG_06241T0) or (PITG_01783T0) or (PITG_06674T0) or (PITG_15409T0) or (PITG_16807T0).
- succinyl-CoA + acetoacetate <-> succinate + acetoacetyl-CoA in the cytosol. Succinyl-CoA:3-oxo-acid CoA-transferase, encoded by PITG_10573T0 and PITG_21128T0.
Subsystem: ketolysis

- pyruvate + CoA + 2 an oxidized ferredoxin [iron-sulfur] cluster <-> acetyl-CoA + CO2 + 2 a reduced ferredoxin [iron-sulfur] cluster + H+ in the cytosol. pyruvate oxidoreductase, encoded by PITG_20073T0 and PITG_19263T0.
- 2 acetyl-CoA <-> acetoacetyl-CoA + CoA in the cytosol. Acetyl-CoA:acetyl-CoA C-acetyltransferase, encoded by (PITG_01208T0) or (PITG_19126T0) or (PITG_06693T0) or (PITG_07197T0) or (PITG_07953T0) or (PITG_06241T0) or (PITG_01783T0) or (PITG_06674T0) or (PITG_15409T0) or (PITG_16807T0).
Subsystem: isopropanol biosynthesis (engineered)

- 2 acetyl-CoA <-> acetoacetyl-CoA + CoA in the cytosol. Acetyl-CoA:acetyl-CoA C-acetyltransferase, encoded by (PITG_01208T0) or (PITG_19126T0) or (PITG_06693T0) or (PITG_07197T0) or (PITG_07953T0) or (PITG_06241T0) or (PITG_01783T0) or (PITG_06674T0) or (PITG_15409T0) or (PITG_16807T0).
Subsystem: polyhydroxybutanoate biosynthesis

- 2 acetyl-CoA <-> acetoacetyl-CoA + CoA in the cytosol. Acetyl-CoA:acetyl-CoA C-acetyltransferase, encoded by (PITG_01208T0) or (PITG_19126T0) or (PITG_06693T0) or (PITG_07197T0) or (PITG_07953T0) or (PITG_06241T0) or (PITG_01783T0) or (PITG_06674T0) or (PITG_15409T0) or (PITG_16807T0).
Subsystem: acetyl-CoA fermentation to butanoate

- 2 acetyl-CoA <-> acetoacetyl-CoA + CoA in the cytosol. Acetyl-CoA:acetyl-CoA C-acetyltransferase, encoded by (PITG_01208T0) or (PITG_19126T0) or (PITG_06693T0) or (PITG_07197T0) or (PITG_07953T0) or (PITG_06241T0) or (PITG_01783T0) or (PITG_06674T0) or (PITG_15409T0) or (PITG_16807T0).
- (S)-3-hydroxybutanoyl-CoA + NAD+ <-> acetoacetyl-CoA + NADH + H+ in the cytosol. (S)-3-Hydroxybutanoyl-CoA:NAD+ oxidoreductase, encoded by (PITG_01208T0) or (PITG_06693T0) or (PITG_08061T0) or (PITG_00127T0) or (PITG_05542T0) or (PITG_13257T0) or (PITG_08421T0 and PITG_19054T0 and PITG_02607T0) or (PITG_06241T0) or (PITG_02671T0 and PITG_22108T0) or (PITG_13768T0) or (PITG_07880T0).
Subsystem: methyl tert-butyl ether degradation

- 2 acetyl-CoA <-> acetoacetyl-CoA + CoA in the cytosol. Acetyl-CoA:acetyl-CoA C-acetyltransferase, encoded by (PITG_01208T0) or (PITG_19126T0) or (PITG_06693T0) or (PITG_07197T0) or (PITG_07953T0) or (PITG_06241T0) or (PITG_01783T0) or (PITG_06674T0) or (PITG_15409T0) or (PITG_16807T0).
- (S)-3-hydroxybutanoyl-CoA + NAD+ <-> acetoacetyl-CoA + NADH + H+ in the cytosol. (S)-3-Hydroxybutanoyl-CoA:NAD+ oxidoreductase, encoded by (PITG_01208T0) or (PITG_06693T0) or (PITG_08061T0) or (PITG_00127T0) or (PITG_05542T0) or (PITG_13257T0) or (PITG_08421T0 and PITG_19054T0 and PITG_02607T0) or (PITG_06241T0) or (PITG_02671T0 and PITG_22108T0) or (PITG_13768T0) or (PITG_07880T0).
Subsystem: pyruvate fermentation to butanol II (engineered)

- ATP + acetyl-CoA + hydrogencarbonate -> ADP + phosphate + malonyl-CoA + H+ in the cytosol. Acetyl-CoA:carbon-dioxide ligase (ADP-forming), encoded by (PITG_07793T0) or (PITG_18706T0) or (PITG_18891T0) or (PITG_04555T0 and PITG_04554T0 and PITG_14071T0 and PITG_18706T0).
Subsystem: fatty acid biosynthesis initiation (type I)

- ATP + acetyl-CoA + hydrogencarbonate -> ADP + phosphate + malonyl-CoA + H+ in the cytosol. Acetyl-CoA:carbon-dioxide ligase (ADP-forming), encoded by (PITG_07793T0) or (PITG_18706T0) or (PITG_18891T0) or (PITG_04555T0 and PITG_04554T0 and PITG_14071T0 and PITG_18706T0).
Subsystem: jadomycin biosynthesis

- acetylpyruvate + H2O -> pyruvate + acetate + H+ in the cytosol. acetylpyruvate hydrolase, encoded by PITG_17471T0.
Subsystem: orcinol degradation

- H2O + a phosphate monoester -> an alcohol + phosphate in the cytosol. ACID-PHOSPHATASE-RXN, encoded by (PITG_02452T0) or (PITG_03596T0 and PITG_03627T0) or (PITG_00843T0) or (PITG_00468T0) or (PITG_03151T0 and PITG_03662T0) or (PITG_17588T0 and PITG_17589T0) or (PITG_00189T0) or (PITG_07239T0) or (PITG_00275T0) or (PITG_14424T0 and PITG_22198T0 and PITG_14421T0 and PITG_14406T0 and PITG_14425T0 and PITG_14407T0) or (PITG_16950T0 and PITG_17037T0 and PITG_20454T0 and PITG_16951T0 and PITG_20457T0 and PITG_17038T0 and PITG_03151T0 and PITG_16948T0 and PITG_02869T0 and PITG_01985T0 and PITG_03662T0 and PITG_20453T0) or (PITG_06874T0 and PITG_14976T0) or (PITG_17023T0) or (PITG_05502T0) or (PITG_21484T0) or (PITG_18118T0) or (PITG_21485T0) or (PITG_03980T0) or (PITG_13108T0) or (PITG_21481T0) or (PITG_18117T0) or (PITG_18396T0) or (PITG_20345T0) or (PITG_02783T0) or (PITG_20340T0) or (PITG_02776T0) or (PITG_21480T0) or (PITG_21802T0) or (PITG_21486T0) or (PITG_18402T0) or (PITG_20342T0) or (PITG_00431T0) or (PITG_13109T0) or (PITG_18397T0) or (PITG_18398T0) or (PITG_10637T0) or (PITG_21482T0) or (PITG_20337T0) or (PITG_15170T0) or (PITG_02770T0) or (PITG_09867T0) or (PITG_04891T0) or (PITG_10636T0) or (PITG_17872T0) or (PITG_13107T0) or (PITG_19638T0) or (PITG_13111T0) or (PITG_02774T0) or (PITG_17239T0) or (PITG_07720T0) or (PITG_13082T0).
Subsystem: phosphate acquisition

- L-serine + acetyl-CoA -> O-acetyl-L-serine + CoA in the cytosol. serine O-acetyltransferase, encoded by (PITG_21619T0 and PITG_15993T0) or (PITG_18859T0) or (PITG_09419T0) or (PITG_20066T0) or (PITG_18183T0) or (PITG_18179T0) or (PITG_18193T0).
- O-acetyl-L-serine + hydrogen sulfide -> H+ + L-cysteine + acetate in the cytosol. O3-Acetyl-L-serine acetate-lyase (adding hydrogen sulfide), encoded by (PITG_12727T0 and PITG_12725T0) or (PITG_22764T0) or (PITG_02193T0) or (PITG_06267T0 and PITG_06265T0) or (PITG_13262T0) or (PITG_04523T0).
Subsystem: L-cysteine biosynthesis I

- chorismate + L-glutamine -> 4-amino-4-deoxychorismate + L-glutamate in the cytosol. chorismate:L-glutamine aminotransferase, encoded by PITG_07098T0.
- 4-amino-4-deoxychorismate -> H+ + 4-aminobenzoate + pyruvate in the cytosol. 4-amino-4-deoxychorismate pyruvate-lyase, encoded by PITG_07098T0.
Subsystem: 4-aminobenzoate biosynthesis

- 4-amino-4-deoxychorismate -> H+ + 4-aminobenzoate + pyruvate in the cytosol. 4-amino-4-deoxychorismate pyruvate-lyase, encoded by PITG_07098T0.
Subsystem: 4-aminobenzoate biosynthesis II

- adenosine + H2O + H+ -> inosine + ammonium in the cytosol. adenosine deaminase, encoded by (PITG_16336T0) or (PITG_10903T0 and PITG_03615T0) or (PITG_07316T0) or (PITG_10903T0) or (PITG_20401T0) or (PITG_20614T0 and PITG_06977T0) or (PITG_03615T0).
- adenosine + phosphate <-> adenine + α-D-ribose-1-phosphate in the cytosol. Adenosine:orthophosphate ribosyltransferase, encoded by PITG_16203T0 and PITG_17711T0.
Subsystem: adenine and adenosine salvage V

- adenosine + ATP -> H+ + AMP + ADP in the cytosol. ATP:adenosine 5'-phosphotransferase, encoded by PITG_13265T0.
Subsystem: adenine and adenosine salvage VI

- S-adenosyl-L-homocysteine + H2O -> L-homocysteine + adenosine in the cytosol. S-Adenosyl-L-homocysteine hydrolase, encoded by (PITG_02799T0) or (PITG_10198T0).
- ATP + L-methionine + H2O -> S-adenosyl-L-methionine + phosphate + diphosphate in the cytosol. ATP:L-methione S-adenosyltransferase, encoded by (PITG_17516T0) or (PITG_12914T0) or (PITG_04823T0).
Subsystem: L-methionine degradation I (to L-homocysteine)

- adenosine + phosphate <-> adenine + α-D-ribose-1-phosphate in the cytosol. Adenosine:orthophosphate ribosyltransferase, encoded by PITG_16203T0 and PITG_17711T0.
- adenine + 5-phospho-α-D-ribose 1-diphosphate -> AMP + diphosphate in the cytosol. AMP:pyrophosphate phosphoribosyltransferase, encoded by (PITG_00211T0 and PITG_21127T0) or (PITG_21127T0).
Subsystem: adenine and adenosine salvage I

- adenine + 5-phospho-α-D-ribose 1-diphosphate -> AMP + diphosphate in the cytosol. AMP:pyrophosphate phosphoribosyltransferase, encoded by (PITG_00211T0 and PITG_21127T0) or (PITG_21127T0).
Subsystem: adenine and adenosine salvage II

- ATP + H+ + sulfate <-> adenosine 5'-phosphosulfate + diphosphate in the cytosol. ATP:sulfate adenylyltransferase, encoded by (PITG_18018T0 and PITG_22357T0) or (PITG_04010T0) or (PITG_08094T0) or (PITG_02776T0) or (PITG_19638T0) or (PITG_02774T0) or (PITG_02783T0).
- adenosine 5'-phosphosulfate + ATP -> H+ + 3'-phosphoadenylyl-sulfate + ADP in the cytosol. ATP:adenylylsulfate 3'-phosphotransferase, encoded by (PITG_18018T0 and PITG_22357T0) or (PITG_04010T0) or (PITG_08094T0) or (PITG_02776T0) or (PITG_19638T0) or (PITG_02774T0) or (PITG_02783T0).
Subsystem: sulfate activation for sulfonation

- ADP + a reduced thioredoxin -> dADP + an oxidized thioredoxin + H2O in the cytosol. ADP reductase, encoded by (PITG_05998T0) or (PITG_02087T0) or (PITG_03347T0 and PITG_15659T0) or (PITG_07545T0) or (PITG_20061T0).
- ATP + dADP -> ADP + dATP in the cytosol. ATP:nucleoside-diphosphate phosphatransferase, encoded by (PITG_09092T0) or (PITG_20285T0) or (PITG_08761T0) or (PITG_10077T0) or (PITG_09596T0) or (PITG_05998T0) or (PITG_03634T0) or (PITG_00765T0) or (PITG_02221T0) or (PITG_02107T0) or (PITG_14048T0 and PITG_01992T0 and PITG_11555T0) or (PITG_20115T0) or (PITG_05714T0 and PITG_12272T0 and PITG_18386T0 and PITG_20115T0 and PITG_18373T0 and PITG_05709T0) or (PITG_03296T0).
Subsystem: adenosine deoxyribonucleotides de novo biosynthesis

- glycine + acetyl-CoA <-> L-2-amino-3-oxobutanoate + CoA in the cytosol. Succinyl-CoA:glycine C-succinyl-transferase(decarboxylating), encoded by PITG_03685T0.
- L-threonine + NAD+ -> L-2-amino-3-oxobutanoate + NADH + H+ in the cytosol. L-Threonine:NAD+ oxidoreductase, encoded by PITG_05140T0.
Subsystem: L-threonine degradation II

- glyoxylate + L-alanine <-> glycine + pyruvate in the cytosol. L-Alanine:glyoxylate aminotransferase, encoded by (PITG_03599T0 and PITG_03593T0) or (PITG_06216T0 and PITG_11474T0) or (PITG_11474T0) or (PITG_07814T0) or (PITG_11472T0) or (PITG_03597T0).
Subsystem: glycine biosynthesis III

- 2-oxoglutarate + L-alanine <-> L-glutamate + pyruvate in the cytosol. L-Alanine:2-oxoglutarate aminotransferase, encoded by (PITG_03599T0 and PITG_03593T0) or (PITG_07814T0).
- (R)-lactate + NAD+ <-> pyruvate + NADH + H+ in the cytosol. D-lactate dehydrogenase, encoded by (PITG_05556T0 and PITG_05555T0 and PITG_05553T0) or (PITG_01407T0 and PITG_01408T0).
Subsystem: PWY-8188

- 2-oxoglutarate + L-alanine <-> L-glutamate + pyruvate in the cytosol. L-Alanine:2-oxoglutarate aminotransferase, encoded by (PITG_03599T0 and PITG_03593T0) or (PITG_07814T0).
Subsystem: L-alanine biosynthesis II

- 2-oxoglutarate + L-alanine <-> L-glutamate + pyruvate in the cytosol. L-Alanine:2-oxoglutarate aminotransferase, encoded by (PITG_03599T0 and PITG_03593T0) or (PITG_07814T0).
Subsystem: L-alanine degradation III

- 2-oxoglutarate + L-alanine <-> L-glutamate + pyruvate in the cytosol. L-Alanine:2-oxoglutarate aminotransferase, encoded by (PITG_03599T0 and PITG_03593T0) or (PITG_07814T0).
- pyruvate + CoA + 2 an oxidized ferredoxin [iron-sulfur] cluster <-> acetyl-CoA + CO2 + 2 a reduced ferredoxin [iron-sulfur] cluster + H+ in the cytosol. pyruvate oxidoreductase, encoded by PITG_20073T0 and PITG_19263T0.
Subsystem: PWY-8189

- ethanol + NAD+ <-> acetaldehyde + NADH + H+ in the cytosol. Ethanol:NAD+ oxidoreductase, encoded by (PITG_10293T0 and PITG_11293T0 and PITG_11295T0 and PITG_10292T0 and PITG_11294T0 and PITG_10290T0) or (PITG_08677T0 and PITG_08679T0) or (PITG_08643T0) or (PITG_21743T0 and PITG_08866T0 and PITG_08843T0 and PITG_08867T0 and PITG_00972T0 and PITG_08846T0 and PITG_08842T0 and PITG_21585T0 and PITG_02188T0 and PITG_08869T0 and PITG_17045T0 and PITG_10855T0 and PITG_08845T0 and PITG_11623T0 and PITG_21744T0 and PITG_17046T0 and PITG_08844T0 and PITG_17850T0 and PITG_08803T0) or (PITG_05373T0) or (PITG_20629T0) or (PITG_02428T0) or (PITG_22627T0) or (PITG_09003T0) or (PITG_17667T0).
Subsystem: pyruvate fermentation to ethanol I

- ethanol + NAD+ <-> acetaldehyde + NADH + H+ in the cytosol. Ethanol:NAD+ oxidoreductase, encoded by (PITG_10293T0 and PITG_11293T0 and PITG_11295T0 and PITG_10292T0 and PITG_11294T0 and PITG_10290T0) or (PITG_08677T0 and PITG_08679T0) or (PITG_08643T0) or (PITG_21743T0 and PITG_08866T0 and PITG_08843T0 and PITG_08867T0 and PITG_00972T0 and PITG_08846T0 and PITG_08842T0 and PITG_21585T0 and PITG_02188T0 and PITG_08869T0 and PITG_17045T0 and PITG_10855T0 and PITG_08845T0 and PITG_11623T0 and PITG_21744T0 and PITG_17046T0 and PITG_08844T0 and PITG_17850T0 and PITG_08803T0) or (PITG_05373T0) or (PITG_20629T0) or (PITG_02428T0) or (PITG_22627T0) or (PITG_09003T0) or (PITG_17667T0).
- pyruvate + CoA + 2 an oxidized ferredoxin [iron-sulfur] cluster <-> acetyl-CoA + CO2 + 2 a reduced ferredoxin [iron-sulfur] cluster + H+ in the cytosol. pyruvate oxidoreductase, encoded by PITG_20073T0 and PITG_19263T0.
Subsystem: pyruvate fermentation to ethanol III

- ethanol + NAD+ <-> acetaldehyde + NADH + H+ in the cytosol. Ethanol:NAD+ oxidoreductase, encoded by (PITG_10293T0 and PITG_11293T0 and PITG_11295T0 and PITG_10292T0 and PITG_11294T0 and PITG_10290T0) or (PITG_08677T0 and PITG_08679T0) or (PITG_08643T0) or (PITG_21743T0 and PITG_08866T0 and PITG_08843T0 and PITG_08867T0 and PITG_00972T0 and PITG_08846T0 and PITG_08842T0 and PITG_21585T0 and PITG_02188T0 and PITG_08869T0 and PITG_17045T0 and PITG_10855T0 and PITG_08845T0 and PITG_11623T0 and PITG_21744T0 and PITG_17046T0 and PITG_08844T0 and PITG_17850T0 and PITG_08803T0) or (PITG_05373T0) or (PITG_20629T0) or (PITG_02428T0) or (PITG_22627T0) or (PITG_09003T0) or (PITG_17667T0).
Subsystem: ethanol degradation I

- ethanol + NAD+ <-> acetaldehyde + NADH + H+ in the cytosol. Ethanol:NAD+ oxidoreductase, encoded by (PITG_10293T0 and PITG_11293T0 and PITG_11295T0 and PITG_10292T0 and PITG_11294T0 and PITG_10290T0) or (PITG_08677T0 and PITG_08679T0) or (PITG_08643T0) or (PITG_21743T0 and PITG_08866T0 and PITG_08843T0 and PITG_08867T0 and PITG_00972T0 and PITG_08846T0 and PITG_08842T0 and PITG_21585T0 and PITG_02188T0 and PITG_08869T0 and PITG_17045T0 and PITG_10855T0 and PITG_08845T0 and PITG_11623T0 and PITG_21744T0 and PITG_17046T0 and PITG_08844T0 and PITG_17850T0 and PITG_08803T0) or (PITG_05373T0) or (PITG_20629T0) or (PITG_02428T0) or (PITG_22627T0) or (PITG_09003T0) or (PITG_17667T0).
Subsystem: pyruvate fermentation to ethanol II

- ethanol + NAD+ <-> acetaldehyde + NADH + H+ in the cytosol. Ethanol:NAD+ oxidoreductase, encoded by (PITG_10293T0 and PITG_11293T0 and PITG_11295T0 and PITG_10292T0 and PITG_11294T0 and PITG_10290T0) or (PITG_08677T0 and PITG_08679T0) or (PITG_08643T0) or (PITG_21743T0 and PITG_08866T0 and PITG_08843T0 and PITG_08867T0 and PITG_00972T0 and PITG_08846T0 and PITG_08842T0 and PITG_21585T0 and PITG_02188T0 and PITG_08869T0 and PITG_17045T0 and PITG_10855T0 and PITG_08845T0 and PITG_11623T0 and PITG_21744T0 and PITG_17046T0 and PITG_08844T0 and PITG_17850T0 and PITG_08803T0) or (PITG_05373T0) or (PITG_20629T0) or (PITG_02428T0) or (PITG_22627T0) or (PITG_09003T0) or (PITG_17667T0).
Subsystem: acetaldehyde biosynthesis I

- α,α-trehalose + H2O -> β-D-glucopyranose + α-D-glucopyranose in the cytosol. alpha,alpha-trehalase, encoded by (PITG_03459T0) or (PITG_13727T0) or (PITG_22310T0 and PITG_09846T0) or (PITG_22310T0) or (PITG_21660T0 and PITG_06808T0 and PITG_06820T0) or (PITG_10974T0 and PITG_10979T0) or (PITG_21660T0 and PITG_06808T0 and PITG_17813T0 and PITG_06820T0) or (PITG_09846T0).
- α-D-glucopyranose <-> β-D-glucopyranose in the cytosol. alpha-D-Glucose 1-epimerase, encoded by (PITG_16865T0) or (PITG_18980T0).
Subsystem: trehalose degradation VI (periplasmic)

- octane + dioxygen + 2 a reduced rubredoxin + 2 H+ -> octan-1-ol + H2O + 2 an oxidized rubredoxin in the cytosol. 1-hydroxylase, encoded by (PITG_09856T0) or (PITG_21759T0) or (PITG_20455T0).
Subsystem: octane oxidation

- H2O + allantoate -> (S)-ureidoglycolate + urea in the cytosol. Allantoate amidinohydrolase, encoded by (PITG_00177T0) or (PITG_22105T0 and PITG_11948T0).
Subsystem: allantoin degradation to ureidoglycolate I (urea producing)

- chorismate + L-glutamine -> H+ + anthranilate + L-glutamate + pyruvate in the cytosol. Chorismate pyruvate-lyase (amino-accepting), encoded by (PITG_05318T0) or (PITG_01711T0) or (PITG_05245T0) or (PITG_07098T0) or (PITG_09815T0).
Subsystem: acridone alkaloid biosynthesis

- chorismate + L-glutamine -> H+ + anthranilate + L-glutamate + pyruvate in the cytosol. Chorismate pyruvate-lyase (amino-accepting), encoded by (PITG_05318T0) or (PITG_01711T0) or (PITG_05245T0) or (PITG_07098T0) or (PITG_09815T0).
Subsystem: 4-hydroxy-2(1H)-quinolone biosynthesis

- naringenin chalcone -> (2S)-naringenin in the cytosol. Naringenin chalcone isomerase, encoded by (PITG_00170T0) or (PITG_11232T0).
Subsystem: flavonoid biosynthesis (in equisetum)

- H2O + L-arginine <-> urea + L-ornithine in the cytosol. L-Arginine amidinohydrolase, encoded by (PITG_22069T0 and PITG_04851T0) or (PITG_04857T0).
- H+ + L-ornithine -> CO2 + putrescine in the cytosol. L-Ornithine carboxy-lyase, encoded by (PITG_01062T0) or (PITG_02303T0 and PITG_02455T0) or (PITG_06878T0 and PITG_06879T0 and PITG_14981T0).
Subsystem: putrescine biosynthesis III